Folate metabolism in Escherichia sp. 4_1_40B
Subsystem of AGORA 1.03 Escherichia sp. 4_1_40B, a genome-scale metabolic model of Escherichia sp. 4_1_40B. It holds 27 reactions and 17 genes.

1. 4-amino-4-deoxychorismate synthase (ADCS), EC 2.6.1.85
   chorismate + L-glutamine => 4-amino-4-deoxychorismate + L-glutamate(1-)  (cytosol)
   Genes: 457401.3.peg.242 or 457401.3.peg.4344 or 457401.3.peg.754

2. 4-aminobenzoate synthase (ADCL), EC 4.1.3.38
   4-amino-4-deoxychorismate => 4-Aminobenzoate + proton + pyruvate  (cytosol)
   Genes: 457401.3.peg.1097

3. dihydropteroate synthase (DHPS)
   2-Amino-4-hydroxy-6-hydroxymethyl-7,8-dihydropteridine + 4-Aminobenzoate => Dihydropteroate + Water  (cytosol)
   Genes: 457401.3.peg.3010

4. dihydrofolate synthase (DHFS), EC 6.3.2.12, 6.3.2.17
   ATP + Dihydropteroate + L-glutamate(1-) => ADP + 7,8-Dihydrofolate + proton + hydrogenphosphate  (cytosol)
   Genes: 457401.3.peg.1560

5. dihydrofolate reductase (DHFOR2)
   7,8-Dihydrofolate + Nicotinamide adenine dinucleotide phosphate <=> Folate + Nicotinamide adenine dinucleotide phosphate - reduced  (cytosol)
   Genes: 457401.3.peg.3551 or 457401.3.peg.456

6. Dihydrofolate Reductase (DHFR), EC 1.5.1.3
   7,8-Dihydrofolate + proton + Nicotinamide adenine dinucleotide phosphate - reduced <=> Nicotinamide adenine dinucleotide phosphate + 5,6,7,8-Tetrahydrofolate  (cytosol)
   Genes: 457401.3.peg.3551 or 457401.3.peg.456

7. Folylpolyglutamate Synthetase (FPGS)
   ATP + 4 L-glutamate(1-) + 5,6,7,8-Tetrahydrofolate => pentaglutamyl folate (THF) + ADP + 3 Water + proton + hydrogenphosphate  (cytosol)
   Genes: 457401.3.peg.1560

8. TetrahydrofolateL-glutamate gamma-ligase (ADP-forming) (FPGS_tm), EC 6.3.2.17
   ATP + L-glutamate(1-) + 5,6,7,8-Tetrahydrofolate => ADP + proton + hydrogenphosphate + Tetrahydrofolyl-[Glu](2)  (cytosol)
   Genes: 457401.3.peg.1560

9. dihydropteroate synthase (DHPS2), EC 2.5.1.15
   4-Aminobenzoate + 6-hydroxymethyl-dihydropterin pyrophosphate => Dihydropteroate + Diphosphate  (cytosol)
   Genes: 457401.3.peg.3010

10. dihydropteroate synthase (FOLD3), EC 2.5.1.15
   2-Amino-4-hydroxy-6-hydroxymethyl-7,8-dihydropteridine diphosphate + 4-Aminobenzoate => Dihydropteroate + Diphosphate  (cytosol)
   Genes: 457401.3.peg.3010

11. Folylpolyglutamate Synthetase (10Fthf) (FPGS7)
   10-Formyltetrahydrofolate + ATP + 4 L-glutamate(1-) => 10-formyltetrahydrofolate-[Glu](5) + ADP + 3 Water + proton + hydrogenphosphate  (cytosol)
   Genes: 457401.3.peg.1560

12. alkaline phosphatase (Dihydroneopterin) (AKP1), EC 3.1.3.1
   7,8-dihydroneopterin 3-triphosphate(4-) + 3 Water => Dihydroneopterin + 2 proton + 3 hydrogenphosphate  (cytosol)
   Genes: 457401.3.peg.2287

13. dihydroneopterin aldolase (DHNPA)
   Dihydroneopterin => 2-Amino-4-hydroxy-6-hydroxymethyl-7,8-dihydropteridine + glycolaldehyde  (cytosol)
   Genes: 457401.3.peg.3133

14. 2-amino-4-hydroxy-6-hydroxymethyldihydropteridine diphosphokinase (HPPK)
   2-Amino-4-hydroxy-6-hydroxymethyl-7,8-dihydropteridine + ATP => 2-Amino-4-hydroxy-6-hydroxymethyl-7,8-dihydropteridine diphosphate + AMP + proton  (cytosol)
   Genes: 457401.3.peg.3646

15. dihydroneopterin aldolase (DHNPA2)
   Dihydroneopterin => 6-hydroxymethyl dihydropterin + glycolaldehyde  (cytosol)
   Genes: 457401.3.peg.3133

16. 6-hydroxymethyl-dihydropterin pyrophosphokinase (HPPK2), EC 2.7.6.3
   6-hydroxymethyl dihydropterin + ATP => 6-hydroxymethyl-dihydropterin pyrophosphate + AMP + proton  (cytosol)
   Genes: 457401.3.peg.3646

17. Dihydroneopterin triphosphate pyrophosphatase (DNTPPA), EC 3.6.1.67
   7,8-dihydroneopterin 3-triphosphate(4-) + Water => Dihydroneopterin monophosphate + proton + Diphosphate  (cytosol)
   Genes: 457401.3.peg.187

18. 5-Formethyltetrahydrofolate Cyclo-Ligase (FTHFCL), EC 6.3.3.2
   5-formyltetrahydrofolate(2-) + ATP => ADP + 5,10-Methenyltetrahydrofolate + hydrogenphosphate  (cytosol)
   Genes: 457401.3.peg.2627

19. Methenyltetrahydrofolate Cyclohydrolase (MTHFC), EC 1.5.1.15, 3.5.4.9
   Water + 5,10-Methenyltetrahydrofolate <=> 10-Formyltetrahydrofolate + proton  (cytosol)
   Genes: 457401.3.peg.2133

20. formyltetrahydrofolate deformylase (FTHFD), EC 3.5.1.10
   10-Formyltetrahydrofolate + Water => Formate + proton + 5,6,7,8-Tetrahydrofolate  (cytosol)
   Genes: 457401.3.peg.817

21. Methylenetetrahydrofolate Dehydrogenase (NADP) (MTHFD), EC 1.5.1.5
   5,10-Methylenetetrahydrofolate + Nicotinamide adenine dinucleotide phosphate <=> 5,10-Methenyltetrahydrofolate + Nicotinamide adenine dinucleotide phosphate - reduced  (cytosol)
   Genes: 457401.3.peg.2133

22. methylenetetrahydrofolate reductase NADPH2 (METFR)
   5-Methyltetrahydrofolate + Nicotinamide adenine dinucleotide phosphate <=> 2 proton + 5,10-Methylenetetrahydrofolate + Nicotinamide adenine dinucleotide phosphate - reduced  (cytosol)
   Genes: 457401.3.peg.4452

23. 5-Methyltetrahydrofolate:NAD+ Oxidoreductase / Ec:1.5.1.20 (r0792)
   5-Methyltetrahydrofolate + Nicotinamide adenine dinucleotide <=> 2 proton + 5,10-Methylenetetrahydrofolate + Nicotinamide adenine dinucleotide - reduced  (cytosol)
   Genes: 457401.3.peg.4452

24. GTP 7, 8-8, 9-Dihydrolase (r0120), EC 3.5.4.16
   GTP + Water => Formamidopyrimidine nucleoside triphosphate  (cytosol)
   Genes: 457401.3.peg.2000

25. Formamidopyrimidine Nucleoside Triphosphate 7, 8-8, 9-Dihydrolase (r0775), EC 3.5.4.16
   Formamidopyrimidine nucleoside triphosphate + Water => 2,5-Diaminopyrimidine nucleoside triphosphate + Formate + proton  (cytosol)
   Genes: 457401.3.peg.2000

26. GTP 7, 8-8, 9-Dihydrolase (r0777), EC 3.5.4.16
   2,5-Diaminopyrimidine nucleoside triphosphate => 2,5-Diamino-6-(5-triphosphoryl-3,4-trihydroxy-2-oxopentyl)- amino-4-oxopyrimidine  (cytosol)
   Genes: 457401.3.peg.2000

27. 2-Amino-4-Hydroxy-6- (Erythro-1, 2, 3-Trihydroxypropyl) Dihydropteridine Triphosphate 7, 8-8, 9-Dihydrolase (r0708), EC 3.5.4.16
   7,8-dihydroneopterin 3-triphosphate(4-) + Water => 2,5-Diamino-6-(5-triphosphoryl-3,4-trihydroxy-2-oxopentyl)- amino-4-oxopyrimidine  (cytosol)
   Genes: 457401.3.peg.2000